A KEGG organism pathway
Organism: Aeromonas hydrophila ML09-119 (Prokaryotes > Bacteria > other Gammaproteobacteria > Aeromonas)
Projected from a reference pathway through KEGG orthologs, so not all of it need apply to this organism.

Reactions:
* Homogentisate => 4-Maleylacetoacetate. Homogentisate + Oxygen <=> 4-Maleylacetoacetate (R02519, EC 1.13.11.5). Catalysed by homogentisate 1,2-dioxygenase: AHML_14115.
* 4-Maleylacetoacetate <=> 4-Fumarylacetoacetate (R03181, EC 5.2.1.2). Catalysed by maleylacetoacetate isomerase: AHML_14105.
* 4-Fumarylacetoacetate => Fumarate + Acetoacetate. Acetoacetate + Fumarate <=> 4-Fumarylacetoacetate + H2O (R01364, EC 3.7.1.2). Catalysed by fumarylacetoacetate (FAA) hydrolase: AHML_14110.
* Acrylamide => Acrylic acid. Acrylic acid + Ammonia <=> Acrylamide + H2O (R05551, EC 3.5.1.4). Catalysed by amidase: AHML_03790.
* 2-Phenylacetamide => Phenylacetic acid. 2-Phenylacetamide + H2O <=> Phenylacetic acid + Ammonia (R02540, EC 3.5.1.4). Catalysed by amidase: AHML_03790.

The pathway described above: Styrene degradation - Aeromonas hydrophila ML09-119
KEGG pathway ahy00643
Class: Metabolism > Xenobiotics biodegradation and metabolism
